One subsystem of EMBL GEMs Streptococcus equinus AG46, a genome-scale metabolic model of Streptococcus equinus AG46: 4 reactions and 1 gene.
The model file names no subsystems; reactions are grouped by the subsystem or pathway that their identifiers have in BiGG, VMH, KEGG or MetaCyc, so a group may be only a fragment of its pathway.

1. Benzoylsuccinyl-CoA thiolase
   CoA + 4 H+ + O-Succinylbenzoyl-CoA <-> Succinyl-CoA + Benzoyl-CoA  (cytosol)

2. Benzaldehyde dehydrogenase, EC 1.2.1.29
   H2O + NAD+ + Benzaldehyde -> 2 H+ + NADH + Benzoate  (cytosol)
   Genes: WP_045798091.1

3. Benzoate CoA ligase, EC 6.2.1.25
   ATP + CoA + 4 H+ + Benzoate -> AMP + Diphosphate + Benzoyl-CoA  (cytosol)

4. VNDH 2, EC 1.2.1.64
   H2O + NAD+ + 4-Hydroxybenzaldehyde -> 4-Hydroxybenzoate + 2 H+ + NADH  (cytosol)
   Genes: WP_045798091.1

Subsystem: Aromatic Compound degradation